One subsystem of Path2Models BMID000000142810, a genome-scale metabolic model of Thermus thermophilus (strain SG0.5JP17-16): 12 reactions and 9 genes.
The model assigns no subsystems; reactions are grouped by the KEGG pathway of their KEGG reaction, so a group may be only a fragment of its pathway. Arrows are two-way because the pipeline did not curate directions.

- Thiamin triphosphate + ADP ⇌ ATP + Thiamine diphosphate in the intracellular. ATP:thiamine-diphosphate phosphotransferase (EC 2.7.4.15, 2.7.6.2), encoded by Ththe16_1436.
- ATP + thiamine(1+) monophosphate(2-) ⇌ ADP + Thiamine diphosphate in the intracellular. ATP:thiamin-phosphate phosphotransferase (EC 2.7.4.16), encoded by Ththe16_0423.
- H(+) + AMP + Thiamine diphosphate ⇌ ATP + Thiamine in the intracellular. ATP:thiamine diphosphotransferase (EC 2.7.6.2), encoded by Ththe16_1436.
- H2O + Thiamine diphosphate ⇌ H(+) + thiamine(1+) monophosphate(2-) + phosphate in the intracellular. Thiamin diphosphate phosphohydrolase (EC 3.6.1.15), encoded by Ththe16_0423.
- H(+) + 2-Methyl-4-amino-5-hydroxymethylpyrimidine diphosphate + 4-methyl-5-(2-phosphonatooxyethyl)thiazole(2-) ⇌ diphosphate(3-) + thiamine(1+) monophosphate(2-) in the intracellular. 2-methyl-4-amino-5-hydroxymethylpyrimidine-diphosphate:4-methyl-5-(2-phosphoethyl)-thiazole 2-methyl-4-aminopyridine-5-methenyltransferase (EC 2.5.1.3), encoded by Ththe16_0676.
- Thiamin triphosphate + H2O ⇌ H(+) + Thiamine diphosphate + phosphate in the intracellular. Thiamin-triphosphate phosphohydrolase (EC 3.6.1.28), encoded by Ththe16_1436.
- L-cysteine zwitterion + [Enzyme]-cysteine ⇌ L-alanine zwitterion + [Enzyme]-S-sulfanylcysteine in the intracellular. L-cysteine:[ThiI] sulfurtransferase (EC 2.8.1.7), encoded by Ththe16_0456 or Ththe16_1751.
- [Enzyme]-S-sulfanylcysteine + C15813 ⇌ C15814 in the intracellular. R07461, encoded by Ththe16_1815.
- 2-Methyl-4-amino-5-hydroxymethylpyrimidine diphosphate + ADP ⇌ ATP + 4-amino-2-methyl-5-phosphonatomethylpyrimidine(2-) in the intracellular. ATP:4-amino-2-methyl-5-phosphomethylpyrimidine phosphotransferase (EC 2.7.4.7), encoded by Ththe16_0682.
- H(+) + ADP + 4-amino-2-methyl-5-phosphonatomethylpyrimidine(2-) ⇌ ATP + 4-amino-5-hydroxymethyl-2-methylpyrimidine in the intracellular. ATP:4-amino-5-hydroxymethyl-2-methylpyrimidine 5-phosphotransferase (EC 2.7.1.49), encoded by Ththe16_0682.
- 4-amino-5-hydroxymethyl-2-methylpyrimidine ⇌ 5-amino-1-(5-phosphonato-D-ribosyl)imidazol-3-ium in the intracellular. R03472, encoded by Ththe16_0680.
- H(+) + pyruvate + D-glyceraldehyde 3-phosphate ⇌ CO(2) + 1-deoxy-D-xylulose 5-phosphate(2-) in the intracellular. 1-Deoxy-D-xylulose-5-phosphate pyruvate-lyase (carboxylating) (EC 2.2.1.7), encoded by Ththe16_0007.

Genes: Ththe16_1436, Ththe16_0423, Ththe16_1815, Ththe16_0456, Ththe16_1751, Ththe16_0680, Ththe16_0682, Ththe16_0676, Ththe16_0007

Subsystem: Thiamine metabolism